# Carbon metabolism - Ixodes scapularis (black-legged tick)
KEGG pathway isc01200
Organism: Ixodes scapularis (black-legged tick) (Eukaryotes > Animals > other Arthropods > Chelicerates)
The steps and any description are KEGG's general ones. This genome's genes are matched to them by orthology.
Class: Pathway map

Carbon metabolism is the most basic aspect of life. This map presents an overall view of central carbon metabolism, where the number of carbons is shown for each compound denoted by a circle, excluding a cofactor (CoA, CoM, THF, or THMPT) that is replaced by an asterisk. The map contains carbon utilization pathways of glycolysis (map00010), pentose phosphate pathway (map00030), and citrate cycle (map00020), and six known carbon fixation pathways (map00710 and map00720) as well as some pathways of methane metabolism (map00680). The six carbon fixation pathways are: (1) reductive pentose phosphate cycle (Calvin cycle) in plants and cyanobacteria that perform oxygenic photosynthesis, (2) reductive citrate cycle in photosynthetic green sulfur bacteria and some chemolithoautotrophs, (3) 3-hydroxypropionate bi-cycle in photosynthetic green nonsulfur bacteria, two variants of 4-hydroxybutyrate pathways in Crenarchaeota called (4) hydroxypropionate-hydroxybutyrate cycle and (5) dicarboxylate-hydroxybutyrate cycle, and (6) reductive acetyl-CoA pathway in methanogenic bacteria.

Glycolysis, core module involving three-carbon compounds (module M00002, complete in this genome):
1. Glycerone phosphate <=> D-Glyceraldehyde 3-phosphate. D-Glyceraldehyde 3-phosphate <=> Glycerone phosphate (R01015, EC 5.3.1.1). Catalysed by triosephosphate isomerase (TIM): Tpi (8035390).
2. D-Glyceraldehyde 3-phosphate <=> 3-Phospho-D-glyceroyl phosphate. D-Glyceraldehyde 3-phosphate + Orthophosphate + NAD+ <=> 3-Phospho-D-glyceroyl phosphate + NADH + H+ (R01061, EC 1.2.1.12). Catalysed by glyceraldehyde 3-phosphate dehydrogenase (phosphorylating): 8053012.
3. 3-Phospho-D-glyceroyl phosphate <=> 3-Phospho-D-glycerate. ATP + 3-Phospho-D-glycerate <=> ADP + 3-Phospho-D-glyceroyl phosphate (R01512, EC 2.7.2.3). Catalysed by phosphoglycerate kinase: Pgk (115308168).
4. 3-Phospho-D-glycerate <=> 2-Phospho-D-glycerate. 2-Phospho-D-glycerate <=> 3-Phospho-D-glycerate (R01518, EC 5.4.2.12). Catalysed by 2,3-bisphosphoglycerate-independent phosphoglycerate mutase: 8034180.
5. 2-Phospho-D-glycerate <=> Phosphoenolpyruvate. 2-Phospho-D-glycerate <=> Phosphoenolpyruvate + H2O (R00658, EC 4.2.1.11). Catalysed by enolase 1/2/3: Eno (8029952).
6. Phosphoenolpyruvate => Pyruvate. ATP + Pyruvate <=> ADP + Phosphoenolpyruvate (R00200, EC 2.7.1.40). Catalysed by pyruvate kinase: 8034034.

Pentose phosphate pathway, non-oxidative phase, fructose-6P => ribose-5P (module M00007, complete in this genome):
1. D-Fructose 6-phosphate + D-Glyceraldehyde 3-phosphate <=> D-Erythrose 4-phosphate + D-Xylulose 5-phosphate (R01067, EC 2.2.1.1). Catalysed by transketolase: 115314917.
2. D-Erythrose 4-phosphate + D-Fructose 6-phosphate <=> Sedoheptulose 7-phosphate + D-Glyceraldehyde 3-phosphate. Sedoheptulose 7-phosphate + D-Glyceraldehyde 3-phosphate <=> D-Erythrose 4-phosphate + D-Fructose 6-phosphate (R08575, EC 2.2.1.2). Catalysed by transaldolase: Taldo (8043425).
3. Sedoheptulose 7-phosphate + D-Glyceraldehyde 3-phosphate <=> D-Ribose 5-phosphate + D-Xylulose 5-phosphate (R01641, EC 2.2.1.1). Catalysed by transketolase: 115314917.
4. D-Xylulose 5-phosphate <=> D-Ribulose 5-phosphate. D-Ribulose 5-phosphate <=> D-Xylulose 5-phosphate (R01529, EC 5.1.3.1). Catalysed by ribulose-phosphate 3-epimerase: Rpe (8024769).
5. D-Ribulose 5-phosphate <=> D-Ribose 5-phosphate. D-Ribose 5-phosphate <=> D-Ribulose 5-phosphate (R01056, EC 5.3.1.6). Catalysed by ribose 5-phosphate isomerase A: Rpi (8039247).

Citrate cycle, first carbon oxidation, oxaloacetate => 2-oxoglutarate (module M00010, complete in this genome):
1. Oxaloacetate + Acetyl-CoA <=> Citrate. Citrate + CoA <=> Acetyl-CoA + H2O + Oxaloacetate (R00351, EC 2.3.3.1). Catalysed by citrate synthase: kdn (8035340).
2. Citrate => Isocitrate. Citrate <=> cis-Aconitate + H2O (R01325, EC 4.2.1.3). Catalysed by aconitate hydratase: mAcon1 (8037875), 8039093. Then: Isocitrate <=> cis-Aconitate + H2O (R01900, EC 4.2.1.3). Catalysed by aconitate hydratase: mAcon1, 8039093. Alternatively: Citrate <=> Isocitrate (R01324, EC 4.2.1.3). Catalysed by aconitate hydratase: mAcon1, 8039093.
3. Isocitrate => 2-Oxoglutarate. Isocitrate + NADP+ <=> Oxalosuccinate + NADPH + H+ (R01899, EC 1.1.1.42). Catalysed by isocitrate dehydrogenase: 8027821, 8033815, 8051027. Then: Oxalosuccinate <=> 2-Oxoglutarate + CO2 (R00268, EC 1.1.1.42). Catalysed by isocitrate dehydrogenase: 8027821, 8033815, 8051027. Alternatively: Isocitrate + NADP+ <=> 2-Oxoglutarate + CO2 + NADPH + H+ (R00267, EC 1.1.1.42). Catalysed by isocitrate dehydrogenase: 8027821, 8033815, 8051027. Alternatively: Isocitrate + NAD+ <=> 2-Oxoglutarate + CO2 + NADH + H+ (R00709, EC 1.1.1.41). Catalysed by isocitrate dehydrogenase (NAD+): Idh3a (8029098), 8039535, 8052675.

Serine biosynthesis, glycerate-3P => serine (module M00020, complete in this genome):
1. 3-Phospho-D-glycerate => 3-Phosphonooxypyruvate. 3-Phospho-D-glycerate + NAD+ <=> 3-Phosphonooxypyruvate + NADH + H+ (R01513, EC 1.1.1.95). Catalysed by D-3-phosphoglycerate dehydrogenase / 2-oxoglutarate reductase: 8024121.
2. 3-Phosphonooxypyruvate => O-Phospho-L-serine. O-Phospho-L-serine + 2-Oxoglutarate <=> 3-Phosphonooxypyruvate + L-Glutamate (R04173, EC 2.6.1.52). Catalysed by phosphoserine aminotransferase: 8034035.
3. O-Phospho-L-serine => L-Serine. O-Phospho-L-serine + H2O <=> L-Serine + Orthophosphate (R00582, EC 3.1.3.3). Catalysed by phosphoserine phosphatase: aay (8029224).

Reductive pentose phosphate cycle (Calvin cycle) (module M00165, partly present):
1. CO2 + D-Ribulose 1,5-bisphosphate => 3-Phospho-D-glycerate. Reaction R00024. No gene is listed for this step.
2. 3-Phospho-D-glycerate <=> 3-Phospho-D-glyceroyl phosphate. Reaction R01512 (Pgk), as in step 3 of module M00002.
3. 3-Phospho-D-glyceroyl phosphate <=> D-Glyceraldehyde 3-phosphate. Reaction R01061 (8053012), as in step 2 of module M00002.
4. D-Glyceraldehyde 3-phosphate <=> Glycerone phosphate. Reaction R01015 (Tpi), as in step 1 of module M00002.
5. D-Glyceraldehyde 3-phosphate + Glycerone phosphate <=> D-Fructose 1,6-bisphosphate. D-Fructose 1,6-bisphosphate <=> Glycerone phosphate + D-Glyceraldehyde 3-phosphate (R01068, EC 4.1.2.13). Catalysed by fructose-bisphosphate aldolase, class I: Ald1 (8036199).
6. D-Fructose 1,6-bisphosphate => D-Fructose 6-phosphate. D-Fructose 1,6-bisphosphate + H2O <=> D-Fructose 6-phosphate + Orthophosphate (R00762, EC 3.1.3.11). Catalysed by fructose-1,6-bisphosphatase I: fbp (8052463).
7. D-Fructose 6-phosphate + D-Glyceraldehyde 3-phosphate <=> D-Erythrose 4-phosphate + D-Xylulose 5-phosphate. Reaction R01067 (115314917), as in step 1 of module M00007.
8. D-Erythrose 4-phosphate + Glycerone phosphate => Sedoheptulose 1,7-bisphosphate. Sedoheptulose 1,7-bisphosphate <=> Glycerone phosphate + D-Erythrose 4-phosphate (R01829, EC 4.1.2.13). Catalysed by fructose-bisphosphate aldolase, class I: Ald1.
9. From the product of step 7: D-Erythrose 4-phosphate + D-Fructose 6-phosphate <=> Sedoheptulose 7-phosphate + D-Glyceraldehyde 3-phosphate. Reaction R08575 (Taldo), as in step 2 of module M00007.
10. From the product of step 8: Sedoheptulose 1,7-bisphosphate => Sedoheptulose 7-phosphate. Reaction R01845. No gene is listed for this step.
11. Sedoheptulose 7-phosphate + D-Glyceraldehyde 3-phosphate <=> D-Ribose 5-phosphate + D-Xylulose 5-phosphate. Reaction R01641 (115314917), as in step 3 of module M00007.
12. D-Ribose 5-phosphate <=> D-Ribulose 5-phosphate. Reaction R01056 (Rpi), as in step 5 of module M00007.
13. From the product of step 11: D-Xylulose 5-phosphate <=> D-Ribulose 5-phosphate. Reaction R01529 (Rpe), as in step 4 of module M00007.
14. D-Ribulose 5-phosphate => D-Ribulose 1,5-bisphosphate. Reaction R01523. No gene is listed for this step.

Glycolysis (Embden-Meyerhof pathway), glucose => pyruvate (module M00001, partly present):
1. alpha-D-Glucose => alpha-D-Glucose 6-phosphate. ATP + alpha-D-Glucose <=> ADP + alpha-D-Glucose 6-phosphate (R01786, EC 2.7.1.1). Catalysed by hexokinase: Hex-A (115316021), 115319083, 121836698. Alternatively: alpha-D-Glucose + ADP <=> alpha-D-Glucose 6-phosphate + AMP (R09085, EC 2.7.1.147). Catalysed by ADP-dependent glucokinase: 8041506.
2. alpha-D-Glucose 6-phosphate <=> D-Fructose 6-phosphate (R13199, EC 5.3.1.9). Catalysed by glucose-6-phosphate isomerase: Pgi (8043059).
3. D-Fructose 6-phosphate => D-Fructose 1,6-bisphosphate. Reaction R00756 or R05805. No gene is listed for this step.
4. D-Fructose 1,6-bisphosphate <=> Glycerone phosphate + D-Glyceraldehyde 3-phosphate. Reaction R01068 (Ald1), as in step 5 of module M00165.
5. Glycerone phosphate <=> D-Glyceraldehyde 3-phosphate. Reaction R01015 (Tpi), as in step 1 of module M00002.
6. D-Glyceraldehyde 3-phosphate <=> 3-Phospho-D-glyceroyl phosphate. Reaction R01061 (8053012), as in step 2 of module M00002.
7. 3-Phospho-D-glyceroyl phosphate <=> 3-Phospho-D-glycerate. Reaction R01512 (Pgk), as in step 3 of module M00002.
8. 3-Phospho-D-glycerate <=> 2-Phospho-D-glycerate. Reaction R01518 (8034180), as in step 4 of module M00002.
9. 2-Phospho-D-glycerate <=> Phosphoenolpyruvate. Reaction R00658 (Eno), as in step 5 of module M00002.
10. Phosphoenolpyruvate => Pyruvate. Reaction R00200 (8034034), as in step 6 of module M00002.

Citrate cycle (TCA cycle, Krebs cycle) (module M00009, partly present):
1. Acetyl-CoA + Oxaloacetate <=> Citrate. Reaction R00351 (kdn), as in step 1 of module M00010.
2. Citrate => Isocitrate. Reaction R01325 (mAcon1, 8039093), as in step 2 of module M00010. Then: Reaction R01900 (mAcon1, 8039093), as in step 2 of module M00010. Alternatively: Reaction R01324 (mAcon1, 8039093), as in step 2 of module M00010.
3. Isocitrate => 2-Oxoglutarate. Reaction R01899 (8027821, 8033815, 8051027), as in step 3 of module M00010. Then: Reaction R00268 (8027821, 8033815, 8051027), as in step 3 of module M00010. Alternatively: Reaction R00267 (8027821, 8033815, 8051027), as in step 3 of module M00010. Alternatively: Reaction R00709 (Idh3a, 8039535, 8052675), as in step 3 of module M00010.
4. 2-Oxoglutarate + Enzyme N6-(lipoyl)lysine => [Dihydrolipoyllysine-residue succinyltransferase] S-succinyldihydrolipoyllysine. 2-Oxoglutarate + Thiamin diphosphate <=> 3-Carboxy-1-hydroxypropyl-ThPP + CO2 (R00621, EC 1.2.4.2). Catalysed by 2-oxoglutarate dehydrogenase E1 component: Nc73EF (8028018). Then: 3-Carboxy-1-hydroxypropyl-ThPP + Enzyme N6-(lipoyl)lysine <=> [Dihydrolipoyllysine-residue succinyltransferase] S-succinyldihydrolipoyllysine + Thiamin diphosphate (R03316, EC 1.2.4.2). Catalysed by 2-oxoglutarate dehydrogenase E1 component: Nc73EF. Alternatively: 2-Oxoglutarate + Enzyme N6-(lipoyl)lysine <=> [Dihydrolipoyllysine-residue succinyltransferase] S-succinyldihydrolipoyllysine + CO2 (R01700, EC 1.2.4.2). Catalysed by 2-oxoglutarate dehydrogenase E1 component: Nc73EF.
5. [Dihydrolipoyllysine-residue succinyltransferase] S-succinyldihydrolipoyllysine => Succinyl-CoA + Enzyme N6-(dihydrolipoyl)lysine. Reaction R02570. No gene is listed for this step.
6. Enzyme N6-(dihydrolipoyl)lysine => Enzyme N6-(lipoyl)lysine. Enzyme N6-(dihydrolipoyl)lysine + NAD+ <=> Enzyme N6-(lipoyl)lysine + NADH + H+ (R07618, EC 1.8.1.4). Catalysed by dihydrolipoyl dehydrogenase: 120850418.
7. Succinyl-CoA <=> Succinate. GTP + Succinate + CoA <=> GDP + Orthophosphate + Succinyl-CoA (R00432, EC 6.2.1.4). Catalysed by succinyl-CoA synthetase alpha subunit: Scsalpha1 (8032695); succinyl-CoA synthetase beta subunit: ScsbetaG (115326392), ScsbetaA (8036271). Alternatively: ITP + Succinate + CoA <=> IDP + Orthophosphate + Succinyl-CoA (R00727, EC 6.2.1.4). Catalysed by succinyl-CoA synthetase alpha subunit: Scsalpha1; succinyl-CoA synthetase beta subunit: ScsbetaG, ScsbetaA.
8. Succinate <=> Fumarate. Quinone + Succinate <=> Hydroquinone + Fumarate (R02164, EC 1.3.5.1). Catalysed by succinate dehydrogenase (ubiquinone) flavoprotein subunit: SdhA (8025155); succinate dehydrogenase (ubiquinone) iron-sulfur subunit: SdhB (8029214).
9. Fumarate <=> (S)-Malate. (S)-Malate <=> Fumarate + H2O (R01082, EC 4.2.1.2). Catalysed by fumarate hydratase, class II: 8035080.
10. (S)-Malate <=> Oxaloacetate. (S)-Malate + NAD+ <=> Oxaloacetate + NADH + H+ (R00342, EC 1.1.1.37). Catalysed by malate dehydrogenase: Mdh1 (8030281); malate dehydrogenase: Mdh2 (8028863).

Pentose phosphate pathway (Pentose phosphate cycle) (module M00004, partly present):
1. beta-D-Glucose 6-phosphate => D-Glucono-1,5-lactone 6-phosphate. Reaction R02736 or R10907. No gene is listed for this step.
2. D-Glucono-1,5-lactone 6-phosphate => 6-Phospho-D-gluconate. Reaction R02035. No gene is listed for this step.
3. 6-Phospho-D-gluconate => D-Ribulose 5-phosphate. 6-Phospho-D-gluconate + NADP+ <=> D-Ribulose 5-phosphate + CO2 + NADPH + H+ (R01528, EC 1.1.1.44). Catalysed by 6-phosphogluconate dehydrogenase: Pgd (8034678). Alternatively: 6-Phospho-D-gluconate + NAD+ <=> D-Ribulose 5-phosphate + CO2 + NADH + H+ (R10221, EC 1.1.1.343). Catalysed by 6-phosphogluconate dehydrogenase: Pgd.
4. D-Ribulose 5-phosphate <=> D-Xylulose 5-phosphate. Reaction R01529 (Rpe), as in step 4 of module M00007.
5. From the product of step 3: D-Ribulose 5-phosphate <=> D-Ribose 5-phosphate. Reaction R01056 (Rpi), as in step 5 of module M00007.
6. D-Ribose 5-phosphate + D-Xylulose 5-phosphate <=> Sedoheptulose 7-phosphate + D-Glyceraldehyde 3-phosphate. Reaction R01641 (115314917), as in step 3 of module M00007.
7. Sedoheptulose 7-phosphate + D-Glyceraldehyde 3-phosphate <=> D-Erythrose 4-phosphate + D-Fructose 6-phosphate. Reaction R08575 (Taldo), as in step 2 of module M00007.
8. D-Erythrose 4-phosphate + D-Xylulose 5-phosphate <=> D-Fructose 6-phosphate + D-Glyceraldehyde 3-phosphate. Reaction R01067 (115314917), as in step 1 of module M00007.
9. D-Fructose 6-phosphate <=> alpha-D-Glucose 6-phosphate. Reaction R13199 (Pgi), as in step 2 of module M00001.
10. alpha-D-Glucose 6-phosphate <=> beta-D-Glucose 6-phosphate (R02739, EC 5.3.1.9). Catalysed by glucose-6-phosphate isomerase: Pgi.

Glycine cleavage system (module M00621, partly present):
1. Glycine + Lipoylprotein <=> [Protein]-S8-aminomethyldihydrolipoyllysine + CO2 (R03425, EC 1.4.4.2). Catalysed by glycine cleavage system P protein (glycine dehydrogenase): 8052380.
2. [Protein]-S8-aminomethyldihydrolipoyllysine + Tetrahydrofolate => Dihydrolipoylprotein + 5,10-Methylenetetrahydrofolate + Ammonia. Reaction R04125. No gene is listed for this step.
3. Dihydrolipoylprotein => Lipoylprotein. Dihydrolipoylprotein + NAD+ <=> Lipoylprotein + NADH + H+ (R03815, EC 1.8.1.4). Catalysed by dihydrolipoyl dehydrogenase: 120850418.
4. From the substrate of step 2: Glycine + Tetrahydrofolate => Ammonia + 5,10-Methylenetetrahydrofolate. Glycine + Tetrahydrofolate + NAD+ <=> 5,10-Methylenetetrahydrofolate + Ammonia + CO2 + NADH + H+ (R01221, EC 1.4.1.27). Catalysed by glycine cleavage system P protein (glycine dehydrogenase): 8052380; dihydrolipoyl dehydrogenase: 120850418.

Further reactions:
* Propanoyl-CoA => (S)-Methylmalonyl-CoA. ATP + Propanoyl-CoA + HCO3- <=> ADP + Orthophosphate + (S)-Methylmalonyl-CoA (R01859, EC 6.4.1.3). Catalysed by propionyl-CoA carboxylase beta subunit: 8037842.
* (R)-Methylmalonyl-CoA <=> Succinyl-CoA (R00833, EC 5.4.99.2). Catalysed by methylmalonyl-CoA mutase: 115324244.
* Acetoacetyl-CoA <=> Acetyl-CoA. 2 Acetyl-CoA <=> CoA + Acetoacetyl-CoA (R00238, EC 2.3.1.9). Catalysed by acetyl-CoA C-acetyltransferase: Acat1 (120838272).
* Pyruvate => Oxaloacetate. ATP + Pyruvate + HCO3- <=> ADP + Orthophosphate + Oxaloacetate (R00344, EC 6.4.1.1). Catalysed by pyruvate carboxylase: PCB (115329521).
* Hydrogen peroxide => Oxygen. 2 Hydrogen peroxide <=> Oxygen + 2 H2O (R00009, EC 1.11.1.6). Catalysed by catalase: 120845321.
* Glycine => L-Serine. 5,10-Methylenetetrahydrofolate + Glycine + H2O <=> Tetrahydrofolate + L-Serine (R00945, EC 2.1.2.1). Catalysed by glycine hydroxymethyltransferase: 8051983, Shmt (8052500).
* Oxaloacetate <=> L-Aspartate. L-Aspartate + 2-Oxoglutarate <=> Oxaloacetate + L-Glutamate (R00355, EC 2.6.1.1). Catalysed by aspartate aminotransferase, cytoplasmic: Got1 (8042981); aspartate aminotransferase, mitochondrial: Got2 (115312880).
* Pyruvate <=> L-Alanine. L-Alanine + 2-Oxoglutarate <=> Pyruvate + L-Glutamate (R00258, EC 2.6.1.2). Catalysed by alanine transaminase: 8043074.
* Acetate => Acetyl-CoA. ATP + Acetate + CoA <=> AMP + Diphosphate + Acetyl-CoA (R00235, EC 6.2.1.1). Catalysed by acetyl-CoA synthetase: 8026642, AcCoAS (8027875).
* Propanoyl-CoA => Propenoyl-CoA. Electron-transferring flavoprotein + Propanoyl-CoA <=> Reduced electron-transferring flavoprotein + Propenoyl-CoA (R04432, EC 1.3.8.1). Catalysed by butyryl-CoA dehydrogenase: Arc42 (8025842).
* Propanoyl-CoA => Propenoyl-CoA. Propanoyl-CoA + Oxygen <=> Propenoyl-CoA + Hydrogen peroxide (R12356, EC 1.3.3.6). Catalysed by acyl-CoA oxidase: ACOX1 (8027406), 8040126.
* 3-Oxopropanoate => Acetyl-CoA. 3-Oxopropanoate + CoA + NAD+ <=> Acetyl-CoA + CO2 + NADH + H+ (R00705, EC 1.2.1.18, 1.2.1.27). Catalysed by malonate-semialdehyde dehydrogenase (acetylating) / methylmalonate-semialdehyde dehydrogenase: 8026920.
* 3-Oxopropanoate => Acetyl-CoA. 3-Oxopropanoate + CoA + NADP+ <=> Acetyl-CoA + CO2 + NADPH + H+ (R00706, EC 1.2.1.18). Catalysed by malonate-semialdehyde dehydrogenase (acetylating) / methylmalonate-semialdehyde dehydrogenase: 8026920.
* Glycerone => Glycerone phosphate. ATP + Glycerone <=> ADP + Glycerone phosphate (R01011, EC 2.7.1.29). Catalysed by triose/dihydroxyacetone kinase / FAD-AMP lyase (cyclizing): 115328316.
* (S)-Malate <=> Pyruvate + CO2. (S)-Malate + NADP+ <=> Pyruvate + CO2 + NADPH + H+ (R00216, EC 1.1.1.40). Catalysed by malate dehydrogenase (oxaloacetate-decarboxylating)(NADP+): 8036859.
* D-Ribose 5-phosphate <=> 5-Phospho-alpha-D-ribose 1-diphosphate. ATP + D-Ribose 5-phosphate <=> AMP + 5-Phospho-alpha-D-ribose 1-diphosphate (R01049, EC 2.7.6.1). Catalysed by ribose-phosphate pyrophosphokinase: Prps (8053425).
* 2-Oxoglutarate <=> L-Glutamate. L-Glutamate + NADP+ + H2O <=> 2-Oxoglutarate + Ammonia + NADPH + H+ (R00248, EC 1.4.1.3). Catalysed by glutamate dehydrogenase (NAD(P)+): Gdh (8024453).
* Pyruvate => Acetyl-CoA. Pyruvate + CoA + NAD+ <=> Acetyl-CoA + CO2 + NADH + H+ (R00209, EC 1.2.1.104). Catalysed by pyruvate dehydrogenase E1 component subunit alpha: 8053615; pyruvate dehydrogenase E1 component subunit beta: Pdhb (8033622); dihydrolipoyl dehydrogenase: 120850418.
* Butanoyl-CoA => Crotonoyl-CoA. Butanoyl-CoA + FAD <=> FADH2 + Crotonoyl-CoA (R01175, EC 1.3.3.6, 1.3.8.1). Catalysed by acyl-CoA oxidase: ACOX1, 8040126; butyryl-CoA dehydrogenase: Arc42.
* 2-Oxoglutarate => Succinyl-CoA. 2-Oxoglutarate + CoA + NAD+ <=> Succinyl-CoA + CO2 + NADH + H+ (R08549, EC 1.2.1.105). Catalysed by 2-oxoglutarate dehydrogenase E1 component: Nc73EF; dihydrolipoyl dehydrogenase: 120850418.
* alpha-D-Glucose 6-phosphate <=> beta-D-Fructose 6-phosphate (R02740, EC 5.3.1.9). Catalysed by glucose-6-phosphate isomerase: Pgi.
* Formaldehyde => Formate. S-Formylglutathione + H2O <=> Formate + Glutathione (R00527, EC 3.1.2.12). Catalysed by S-formylglutathione hydrolase: 8041866.
* Formaldehyde => Formate. S-(Hydroxymethyl)glutathione + NAD+ <=> S-Formylglutathione + NADH + H+ (R06983, EC 1.1.1.284). Catalysed by S-(hydroxymethyl)glutathione dehydrogenase / alcohol dehydrogenase: Fdh (8039413).
* D-Glucono-1,5-lactone => D-Gluconic acid. D-Glucono-1,5-lactone + H2O <=> D-Gluconic acid (R01519, EC 3.1.1.17). Catalysed by gluconolactonase: 120843841.

Modules complete in this genome:
* Serine biosynthesis, glycerate-3P => serine (M00020)
* Citrate cycle, first carbon oxidation, oxaloacetate => 2-oxoglutarate (M00010)
* Glycolysis, core module involving three-carbon compounds (M00002)
* PRPP biosynthesis, ribose-5P => PRPP (M00005)
* Pentose phosphate pathway, non-oxidative phase, fructose-6P => ribose-5P (M00007)
